Model Exported from COBRA Toolbox (JunGeng/Microbiota-D3): Starch and sucrose metabolism
Organism: an organism or community that the file does not name
13 reactions and 18 genes.
The model file names no subsystems; reactions are grouped by the subsystem or pathway that their identifiers have in BiGG, VMH, KEGG or MetaCyc, so a group may be only a fragment of its pathway.

1. Sucrose:orthophosphate alpha-D-glucosyltransferase, EC 2.4.1.7
   Phosphate + Sucrose → D-Fructose + Glucose-1-phosphate  (cytosol)
   Genes: SMU_881

2. ATP:alpha-D-glucose-1-phosphate adenyltransferase, EC 2.7.7.27
   ATP + Glucose-1-phosphate → PPi + ADPglucose  (cytosol)
   Genes: SMU_1537 and SMU_1538

3. ADP-glucose:1,4-alpha-D-glucan 4-alpha-D-glucosyltransferase, EC 2.4.1.21
   ADPglucose + Amylose(n=3) → ADP + Amylose(n=4  (cytosol)
   Genes: SMU_1536

4. 1,4-alpha-D-Glucan:1,4-alpha-D-glucan, EC 2.4.1.18
   Amylose(n=4 → Starch  (cytosol)
   Genes: SMU_1539

5. alpha,alpha-Trehalose-6-phosphate phosphoglucohydrolase, EC 3.2.1.93
   H2O + Trehalose 6-phosphate → D-Glucose + D-glucose-6-phosphate  (cytosol)
   Genes: SMU_2037

6. Sucrose 6-phosphate fructohydrolase, EC 3.2.1.26
   H2O + 6-Phosphosucrose → D-glucose-6-phosphate + D-Fructose  (cytosol)
   Genes: SMU_1843

7. Sucrose:1,4-alpha-D-glucan 4-alpha-D-glucosyltransferase, EC 2.4.1.5
   Sucrose + Dextran → D-Fructose + Dextran  (cytosol)
   Genes: SMU_1004 or SMU_1005 or SMU_910

8. 1,4-alpha-D-Glucan:orthophosphate alpha-D-glucosyltransferase, EC 2.4.1.1, 3.2.1.41
   Phosphate + Starch → Glucose-1-phosphate + Amylose(n=4  (cytosol)
   Genes: SMU_1535 or SMU_1564 or SMU_1541

9. 1,4-alpha-D-Glucan maltohydrolase, EC 3.2.1.1
   H2O + Starch → Maltose + Dextrin(n=3)  (cytosol)
   Genes: SMU_1590

10. 1,4-alpha-D-Glucan:1,4-alpha-D-glucan 4-alpha-D-glycosyltransferase, EC 2.4.1.25
   2 Maltose → D-Glucose + Amylose(n=3)  (cytosol)
   Genes: SMU_1565

11. alpha-D-Glucoside glucohydrolase, EC 3.2.1.20
   H2O + Maltose → 2 D-Glucose  (cytosol)
   Genes: SMU_104

12. Amylomaltase (maltopentaose), EC 3.1.3.90
   H2O + maltose-6-phosphate → Phosphate + Maltose  (cytosol)
   Genes: SMU_2046c

13. Sucrose:2,1-beta-D-fructan 1-beta-D-fructosyltransferase, EC 2.4.1.10
   Sucrose + Levan(n=3) → D-Glucose + Levan(n=4)  (cytosol)
   Genes: SMU_2028